One subsystem of Rectum.out.p_ctg.gfa.seq.fa.len.linear.fa.bin.1282 (ParkinsonLab/ChickenGIT_modeling), a genome-scale metabolic model of an organism or community that the file does not name: 24 reactions.
The model file names no subsystems; reactions are grouped by the subsystem or pathway that their identifiers have in BiGG, VMH, KEGG or MetaCyc, so a group may be only a fragment of its pathway.

reaction | equation | compartment | EC | gene rule | PMID
ATP:adenosine 5'-phosphotransferase | ATP + Adenosine => ADP + H+ + AMP | cytosol | 2.7.1.20, 2.7.1.74 | - | -
ATP:GDP phosphotransferase | ATP + GDP <=> ADP + GTP | cytosol | 2.7.4.6 | - | -
IMP 1,2-hydrolase (decyclizing) | H2O + IMP <=> FAICAR | cytosol | 2.1.2.3, 3.5.4.10 | - | -
10-Formyltetrahydrofolate:5'-phosphoribosyl-5-amino-4-imidazolecarboxamide formyltransferase | 10-Formyltetrahydrofolate + AICAR <=> Tetrahydrofolate + FAICAR | cytosol | 2.1.2.3 | - | -
10-Formyltetrahydrofolate:5'-phosphoribosylglycinamide formyltransferase | 10-Formyltetrahydrofolate + GAR <=> H+ + Tetrahydrofolate + N-Formyl-GAR | cytosol | 2.1.2.2 | - | -
5'-Phosphoribosylformylglycinamide:L-glutamine amido-ligase (ADP-forming) | H2O + ATP + L-Glutamine + N-Formyl-GAR => ADP + Phosphate + H+ + L-Glutamate + 5'-Phosphoribosylformylglycinamidine | cytosol | 6.3.5.3 | - | -
2-(Formamido)-N1-(5-phosphoribosyl)acetamidine cyclo-ligase (ADP-forming) | ATP + 5'-Phosphoribosylformylglycinamidine => ADP + Phosphate + H+ + AIR | cytosol | 6.3.3.1 | - | -
IMP:NAD+ oxidoreductase | H2O + NAD + IMP <=> H+ + NADH + XMP | cytosol | 1.1.1.205 | - | -
Xanthosine-5'-phosphate:L-glutamine amido-ligase (AMP-forming) | H2O + ATP + L-Glutamine + XMP => 3 H+ + AMP + PPi + L-Glutamate + GMP | cytosol | 6.3.5.2 | - | -
Guanosine 5'-monophosphate phosphohydrolase | H2O + GMP => Phosphate + Guanosine | cytosol | 3.1.3.5 | - | -
guanosine:phosphate alpha-D-ribosyltransferase | Phosphate + Guanosine <=> Ribose 1-phosphate + Guanine | cytosol | 2.4.2.1 | - | -
Deoxyguanosine:orthophosphate ribosyltransferase | Phosphate + Deoxyguanosine <=> Guanine + deoxyribose-1-phosphate | cytosol | 2.4.2.1 | - | -
Deoxyadenosine:orthophosphate ribosyltransferase | Phosphate + Deoxyadenosine <=> Adenine + deoxyribose-1-phosphate | cytosol | 2.4.2.1 | - | -
Adenosine:phosphate alpha-D-ribosyltransferase | Phosphate + Adenosine <=> Ribose 1-phosphate + Adenine | cytosol | 2.4.2.1 | - | -
IMP:L-aspartate ligase (GDP-forming) | GTP + L-Aspartate + IMP => Phosphate + 2 H+ + GDP + Adenylosuccinate | cytosol | 6.3.4.4 | - | -
N6-(1,2-dicarboxyethyl)AMP AMP-lyase (fumarate-forming) | Adenylosuccinate <=> AMP + Fumarate | cytosol | 4.3.2.2 | - | -
1-(5'-Phosphoribosyl)-5-amino-4-(N-succinocarboxamide)-imidazole AMP-lyase | SAICAR <=> H+ + Fumarate + AICAR | cytosol | 4.3.2.2 | - | -
ATP:dADP phosphotransferase | ATP + dADP <=> ADP + dATP | cytosol | 2.7.4.6 | - | -
ATP:dGDP phosphotransferase | ATP + dGDP <=> ADP + dGTP | cytosol | 2.7.4.6 | - | -
ATP:deoxyguanosine 5'-phosphotransferase | ATP + Deoxyguanosine => ADP + H+ + dGMP | cytosol | 2.7.1.113 | - | -
ATP:deoxyadenosine 5'-phosphotransferase | ATP + Deoxyadenosine => ADP + H+ + dAMP | cytosol | 2.7.1.76 | - | -
1-(5-Phosphoribosyl)-5-amino-4-carboxyimidazole:L-aspartate ligase (ADP-forming) | ATP + L-Aspartate + 5'-Phosphoribosyl-4-carboxy-5-aminoimidazole => ADP + Phosphate + H+ + SAICAR | cytosol | 6.3.2.6 | - | -
Ribose-5-phosphate:ammonia ligase (ADP-forming) | ATP + NH3 + alpha-D-Ribose 5-phosphate => ADP + Phosphate + H+ + 5-Phosphoribosylamine | cytosol | 6.3.4.7 | - | -
5-Phospho-D-ribosylamine:glycine ligase (ADP-forming) | ATP + Glycine + 5-Phosphoribosylamine => ADP + Phosphate + H+ + GAR | cytosol | 6.3.4.13 | - | -

Subsystem: Purine metabolism